KBase model GCF_001420855.1: One carbon pool by folate
Organism: Bacillus thuringiensis
8 reactions and 6 genes.
The model file names no subsystems; reactions are grouped by the subsystem or pathway that their identifiers have in BiGG, VMH, KEGG or MetaCyc, so a group may be only a fragment of its pathway.

reaction | equation | compartment | EC | gene rule | PMID
5-methyltetrahydrofolate:NADP+ oxidoreductase | NADP + 5-Methyltetrahydrofolate ⇌ NADPH + H+ + 5-10-Methylenetetrahydrofolate | cytosol | 1.5.1.20 | AQ980_RS08405 | -
5,10-methylenetetrahydrofolate:NADP+ oxidoreductase | NADP + 5-10-Methylenetetrahydrofolate ⇌ NADPH + 5-10-Methenyltetrahydrofolate | cytosol | 1.5.1.5 | AQ980_RS08770 | -
5,10-Methenyltetrahydrofolate 5-hydrolase(decyclizing) | H2O + 5-10-Methenyltetrahydrofolate ⇌ H+ + 10-Formyltetrahydrofolate | cytosol | 3.5.4.9 | AQ980_RS18920 or AQ980_RS08770 | -
Formate:tetrahydrofolate ligase (ADP-forming) | ATP + Formate + Tetrahydrofolate ⇌ ADP + Phosphate + 10-Formyltetrahydrofolate | cytosol | 6.3.4.3 | AQ980_RS18920 | -
5-methyltetrahydrofolate:NAD+ oxidoreductase | NAD + 5-Methyltetrahydrofolate ⇌ NADH + H+ + 5-10-Methylenetetrahydrofolate | cytosol | 1.5.1.20 | AQ980_RS08405 | -
5-Formyltetrahydrofolate cyclo-ligase (ADP-forming) | ATP + 5-Formyltetrahydrofolate → ADP + Phosphate + 5-10-Methenyltetrahydrofolate | cytosol | 6.3.3.2 | AQ980_RS08360 | -
5,6,7,8-Tetrahydrofolate:NADP+ oxidoreductase | NADP + Tetrahydrofolate ⇌ NADPH + H+ + Dihydrofolate | cytosol | 1.5.1.3 | AQ980_RS18320 and AQ980_RS26865 | -
Dihydrofolate:NADP+ oxidoreductase | NADP + Dihydrofolate ⇌ NADPH + H+ + Folate | cytosol | 1.5.1.3 | AQ980_RS18320 and AQ980_RS26865 | -

Genes: AQ980_RS08405, AQ980_RS08770, AQ980_RS18920, AQ980_RS08360, AQ980_RS18320, AQ980_RS26865